blankName (saracardoso/Metabolic_Models): Omega-6 fatty acid metabolism
Organism: Homo sapiens
39 reactions and 38 genes.

1. MAR02368, EC 1.14.19.3
   H+ + linoleoyl-CoA + NADPH + O2 -> gamma-linolenoyl-CoA + 2 H2O + NADP+  (cytosol)
   Genes: FADS2 or FADS1 or FADS3
   KEGG R03814; MetaNetX MNXR108447 Closed in the default model.

2. MAR02371, EC 2.3.1.199
   gamma-linolenoyl-CoA + H+ + malonyl-CoA -> 3-oxo-dihomo-gamma-linolenoyl-CoA + CO2 + CoA  (cytosol)
   Genes: ELOVL5 or ELOVL1 or ELOVL4 or ELOVL3 or ELOVL7 or ELOVL6 or ELOVL2
   Evidence: PMID 10970790, 10970790
   MetaNetX MNXR103788

3. MAR02374
   3-oxo-dihomo-gamma-linolenoyl-CoA + H+ + NADPH -> 3(S)-hydroxy-dihomo-gamma-linolenoyl-CoA + NADP+  (cytosol)

4. MAR02376
   3(S)-hydroxy-dihomo-gamma-linolenoyl-CoA -> H2O + trans-2-cis,cis,cis-8,11,14-eicosatetraenoyl-CoA  (cytosol)

5. MAR02378, EC 1.3.1.93
   H+ + NADPH + trans-2-cis,cis,cis-8,11,14-eicosatetraenoyl-CoA -> dihomo-gamma-linolenoyl-CoA + NADP+  (cytosol)
   Genes: TECR or TECRL
   Evidence: PMID 10970790, 10970790
   MetaNetX MNXR103789

6. MAR02380, EC 1.14.19.-
   dihomo-gamma-linolenoyl-CoA + H+ + NADPH + O2 -> arachidonyl-CoA + 2 H2O + NADP+  (cytosol)
   Genes: FADS2 or FADS1 or FADS3 Closed in the default model.

7. MAR02383, EC 2.3.1.199
   arachidonyl-CoA + H+ + malonyl-CoA -> 3-oxo-docosa-7,10,13,16-all-cis-tetraenoyl-CoA + CO2 + CoA  (cytosol)
   Genes: ELOVL5 or ELOVL1 or ELOVL4 or ELOVL3 or ELOVL7 or ELOVL6 or ELOVL2
   Evidence: PMID 10970790, 10970790
   MetaNetX MNXR103807, MNXR119827

8. MAR02387, EC 1.1.1.330
   3-oxo-docosa-7,10,13,16-all-cis-tetraenoyl-CoA + H+ + NADPH -> 3(S)-hydroxy-docosa-7,10,13,16-all-cis-tetraenoyl-CoA + NADP+  (cytosol)
   Genes: HSD17B12
   Evidence: PMID 10970790, 10970790
   MetaNetX MNXR103808

9. MAR02389, EC 4.2.1.134
   3(S)-hydroxy-docosa-7,10,13,16-all-cis-tetraenoyl-CoA -> (2E,7Z,10Z,13Z,16Z)-docosapentaenoyl-CoA + H2O  (cytosol)
   Genes: HACD3 or HIGD2A or HACD1 or HACD4 or HACD2
   Evidence: PMID 10970790, 10970790
   MetaNetX MNXR103809

10. MAR02391
   (2E,7Z,10Z,13Z,16Z)-docosapentaenoyl-CoA + H+ + NADPH -> (7Z,10Z,13Z,16Z)-docosatetraenoyl-CoA + NADP+  (cytosol)
   Rhea 39332, 39331

11. MAR02393
   (7Z,10Z,13Z,16Z)-docosatetraenoyl-CoA + H+ + NADPH + O2 -> (4Z,7Z,10Z,13Z,16Z)-docosapentaenoyl-CoA + 2 H2O + NADP+  (cytosol) Closed in the default model.

12. MAR02395, EC 2.3.1.199
   (7Z,10Z,13Z,16Z)-docosatetraenoyl-CoA + H+ + malonyl-CoA -> 3-oxo-tetracosa-9,12,15,18-all-cis-tetraenoyl-CoA + CO2 + CoA  (cytosol)
   Genes: ELOVL5 or ELOVL1 or ELOVL4 or ELOVL3 or ELOVL7 or ELOVL6 or ELOVL2

13. MAR02397, EC 1.1.1.330
   3-oxo-tetracosa-9,12,15,18-all-cis-tetraenoyl-CoA + H+ + NADPH -> 3(S)-hydroxy-tetracosa-12,15,18,21-all-cis-tetraenoyl-CoA + NADP+  (cytosol)
   Genes: HSD17B12
   Evidence: PMID 10970790, 10970790
   MetaNetX MNXR103810

14. MAR02399, EC 4.2.1.134
   3(S)-hydroxy-tetracosa-12,15,18,21-all-cis-tetraenoyl-CoA -> 2-trans-9,12,15,18-all-cis-tetracosapentaenoyl-CoA + H2O  (cytosol)
   Genes: HACD3 or HIGD2A or HACD1 or HACD4 or HACD2
   Evidence: PMID 10970790, 10970790
   MetaNetX MNXR103811

15. MAR02401, EC 1.3.1.93
   2-trans-9,12,15,18-all-cis-tetracosapentaenoyl-CoA + H+ + NADPH -> (9Z,12Z,15Z,18Z)-tetracosatetraenoyl-CoA + NADP+  (cytosol)
   Genes: TECR or TECRL
   Evidence: PMID 10970790, 10970790
   MetaNetX MNXR103806

16. MAR02403
   (9Z,12Z,15Z,18Z)-tetracosatetraenoyl-CoA + H+ + NADPH + O2 -> (6Z,9Z,12Z,15Z,18Z)-tetracosapentaenoyl-CoA + 2 H2O + NADP+  (cytosol) Closed in the default model.

17. MAR02415, EC 2.3.1.199
   dihomo-gamma-linolenoyl-CoA + H+ + malonyl-CoA -> 3-oxo-docosa-cis,cis,cis-10,13,16-trienoyl-CoA + CO2 + CoA  (cytosol)
   Genes: ELOVL5 or ELOVL1 or ELOVL4 or ELOVL3 or ELOVL7 or ELOVL6 or ELOVL2
   Evidence: PMID 10970790, 10970790
   MetaNetX MNXR103816

18. MAR02417, EC 1.1.1.330
   3-oxo-docosa-cis,cis,cis-10,13,16-trienoyl-CoA + H+ + NADPH -> 3(S)-hydroxy-10,13,16-all-cis-docosatrienoyl-CoA + NADP+  (cytosol)
   Genes: HSD17B12
   Evidence: PMID 10970790, 10970790
   MetaNetX MNXR103817

19. MAR02419, EC 4.2.1.134
   3(S)-hydroxy-10,13,16-all-cis-docosatrienoyl-CoA -> H2O + trans,cis,cis,cis-2,10,13,16-docosatetraenoyl-CoA  (cytosol)
   Genes: HACD3 or HIGD2A or HACD1 or HACD4 or HACD2
   Evidence: PMID 10970790, 10970790
   MetaNetX MNXR103818

20. MAR02421, EC 1.3.1.93
   H+ + NADPH + trans,cis,cis,cis-2,10,13,16-docosatetraenoyl-CoA -> 10,13,16-docosatrienoyl-CoA + NADP+  (cytosol)
   Genes: TECR or TECRL
   Evidence: PMID 10970790, 10970790
   MetaNetX MNXR103819

21. MAR02408, EC 1.3.3.6
   (6Z,9Z,12Z,15Z,18Z)-tetracosapentaenoyl-CoA + O2 -> H2O2 + trans-2-all-cis-6,9,12,15,18-tetracosahexaenoyl-CoA  (peroxisome)
   Genes: ACOX3 or ACOX1
   Evidence: PMID 11734209, 11734209

22. MAR02409, EC 4.2.1.17
   H2O + trans-2-all-cis-6,9,12,15,18-tetracosahexaenoyl-CoA -> 3(S)-hydroxy-tetracosa-6,9,12,15,18-all-cis-pentaenoyl-CoA  (peroxisome)
   Genes: HADHA and EHHADH and ECI1 and ECI2
   Evidence: PMID 11734209, 11734209

23. MAR02410, EC 1.1.1.35, 1.1.1.211
   3(S)-hydroxy-tetracosa-6,9,12,15,18-all-cis-pentaenoyl-CoA + NAD+ -> 3-oxo-all-cis-6,9,12,15,18-tetracosapentaenoyl-CoA + H+ + NADH  (peroxisome)
   Genes: ACAA1 and EHHADH and HSD17B4
   Evidence: PMID 11734209, 11734209

24. MAR02411, EC 2.3.1.16
   3-oxo-all-cis-6,9,12,15,18-tetracosapentaenoyl-CoA + CoA -> (4Z,7Z,10Z,13Z,16Z)-docosapentaenoyl-CoA + acetyl-CoA  (peroxisome)
   Genes: ACAA1 and MYO5B
   Evidence: PMID 11734209, 11734209
   KEGG R07953

25. MAR02423, EC 2.3.1.199
   H+ + linoleoyl-CoA + malonyl-CoA -> 3-oxoeicosa-cis,cis-11,14-dienoyl-CoA + CO2 + CoA  (cytosol)
   Genes: ELOVL5 or ELOVL1 or ELOVL4 or ELOVL3 or ELOVL7 or ELOVL6 or ELOVL2
   Evidence: PMID 10970790, 10970790
   MetaNetX MNXR103812

26. MAR02426, EC 1.1.1.330
   3-oxoeicosa-cis,cis-11,14-dienoyl-CoA + H+ + NADPH -> (3S)-hydroxy-eicosa-cis,cis-11,14-dienoyl-CoA + NADP+  (cytosol)
   Genes: HSD17B12
   Evidence: PMID 10970790, 10970790
   MetaNetX MNXR103813

27. MAR02428, EC 4.2.1.134
   (3S)-hydroxy-eicosa-cis,cis-11,14-dienoyl-CoA -> H2O + trans,cis,cis-2,11,14-eicosatrienoyl-CoA  (cytosol)
   Genes: HACD3 or HIGD2A or HACD1 or HACD4 or HACD2
   Evidence: PMID 10970790, 10970790
   MetaNetX MNXR103814

28. MAR02430, EC 1.3.1.93
   H+ + NADPH + trans,cis,cis-2,11,14-eicosatrienoyl-CoA -> (11Z,14Z)-eicosadienoyl-CoA + NADP+  (cytosol)
   Genes: TECR or TECRL
   Evidence: PMID 10970790, 10970790
   MetaNetX MNXR103815

29. MAR02433, EC 2.3.1.199
   (11Z,14Z)-eicosadienoyl-CoA + H+ + malonyl-CoA -> 3-oxodocasa-cis,cis-13,16-dienoyl-CoA + CO2 + CoA  (cytosol)
   Genes: ELOVL5 or ELOVL1 or ELOVL4 or ELOVL3 or ELOVL7 or ELOVL6 or ELOVL2
   Evidence: PMID 10970790, 10970790
   MetaNetX MNXR103812

30. MAR02434, EC 1.1.1.330
   3-oxodocasa-cis,cis-13,16-dienoyl-CoA + H+ + NADPH -> (3S)-hydroxy-docasa-cis,cis-13,16-dienoyl-CoA + NADP+  (cytosol)
   Genes: HSD17B12
   Evidence: PMID 10970790, 10970790
   MetaNetX MNXR103813

31. MAR02435, EC 4.2.1.134
   (3S)-hydroxy-docasa-cis,cis-13,16-dienoyl-CoA -> H2O + trans,cis,cis-2,13,16-docasatrienoyl-CoA  (cytosol)
   Genes: HACD3 or HIGD2A or HACD1 or HACD4 or HACD2
   Evidence: PMID 10970790, 10970790
   MetaNetX MNXR103814

32. MAR02436, EC 1.3.1.93
   H+ + NADPH + trans,cis,cis-2,13,16-docasatrienoyl-CoA -> (13Z,16Z)-docosadienoyl-CoA + NADP+  (cytosol)
   Genes: TECR or TECRL
   Evidence: PMID 10970790, 10970790
   MetaNetX MNXR103815

33. MAR03452, EC 1.3.8.7, 1.3.8.8, 1.3.8.9, 1.3.99.-
   FAD + gamma-linolenoyl-CoA -> (2E,6Z,9Z,12Z)-octadecatetraenoyl-CoA + FADH2  (mitochondria)
   Genes: ACADVL or ACADL or ACADM or ACAD9
   Evidence: PMID 10407780, 7775433

34. MAR03453, EC 4.2.1.17
   (2E,6Z,9Z,12Z)-octadecatetraenoyl-CoA + H2O -> 3(S)-hydroxy-(6Z,9Z,12Z)-octadecatrienoyl-CoA  (mitochondria)
   Genes: HADHA and EHHADH and ECHS1
   Evidence: PMID 10407780, 7775433

35. MAR03454, EC 1.1.1.35, 1.1.1.211
   3(S)-hydroxy-(6Z,9Z,12Z)-octadecatrienoyl-CoA + NAD+ <-> 3-oxo-(6Z,9Z,12Z)-octadecatrienoyl-CoA + H+ + NADH  (mitochondria)
   Genes: HSD17B10 and HADHA and HADH
   Evidence: PMID 10407780, 7775433

36. MAR03455, EC 2.3.1.16, 1.1.1.211
   (4Z,7Z,10Z)-hexadecatrienoyl-CoA + acetyl-CoA <-> 3-oxo-(6Z,9Z,12Z)-octadecatrienoyl-CoA + CoA  (mitochondria)
   Genes: HADHA and HADHB and ACAA2
   Evidence: PMID 10407780, 7775433

37. MAR03456, EC 1.3.8.7, 1.3.8.8, 1.3.8.9, 1.3.99.-
   (4Z,7Z,10Z)-hexadecatrienoyl-CoA + O2 -> (2E,4Z,7Z,10Z)-hexadecatetraenoyl-CoA + H2O2  (mitochondria)
   Genes: ACADVL or ACADL or ACADM or ACAD9
   Evidence: PMID 10407780, 7775433

38. MAR03457, EC 1.3.1.34
   (2E,4Z,7Z,10Z)-hexadecatetraenoyl-CoA + H+ + NADPH <-> (3Z,7Z,10Z)-hexadecatrienoyl-CoA + NADP+  (mitochondria)
   Genes: DECR1 or DECR2
   Evidence: PMID 10407780, 7775433

39. MAR03458, EC 5.3.3.8
   (3Z,7Z,10Z)-hexadecatrienoyl-CoA -> trans,cis,cis-2,7,10-hexadecatrienoyl-CoA  (mitochondria)
   Genes: ECI1 or ECI2
   Evidence: PMID 10407780, 7775433